Transport, extracellular in an organism or community that the file does not name
Subsystem of 1A01 (sirno/niche_expansion_data), a genome-scale metabolic model of an organism or community that the file does not name. It holds 49 reactions and 46 genes.
The model file names no subsystems; reactions are grouped by the subsystem or pathway that their identifiers have in BiGG, VMH, KEGG or MetaCyc, so a group may be only a fragment of its pathway.

reaction | equation | compartment | EC | gene rule | PMID
ACALDt: Acetaldehyde reversible transport | Acetaldehyde [extracellular space] <=> Acetaldehyde [cytosol] | several | - | none (spontaneous) | -
ACMANApts: N-acetyl-D-mannosamine transport via PTS | Phosphoenolpyruvate [cytosol] + N-Acetyl-D-mannosamine [extracellular space] => N-Acetyl-D-mannosamine 6-phosphate [cytosol] + Pyruvate [cytosol] | several | - | SEED_fig_666_1450_peg_2344 and SEED_fig_666_1450_peg_2345 | -
ALAt2r: L alanine reversible transport via proton symport | L-Alanine [extracellular space] + H+ [extracellular space] <=> L-Alanine [cytosol] + H+ [cytosol] | several | - | SEED_fig_666_1450_peg_1474 or SEED_fig_666_1450_peg_2944 or SEED_fig_666_1450_peg_853 | -
ALAt4: Alanine-Sodium symporter | L-Alanine [extracellular space] + Sodium [extracellular space] => L-Alanine [cytosol] + Sodium [cytosol] | several | - | SEED_fig_666_1450_peg_2941 or SEED_fig_666_1450_peg_2944 | -
ASPt2_3: L-asparate transport via proton symport (3 H) | L-Aspartate [extracellular space] + 3 H+ [extracellular space] => L-Aspartate [cytosol] + 3 H+ [cytosol] | several | - | SEED_fig_666_1450_peg_3541 | -
CHLt2: Choline transport via proton symport | Choline [extracellular space] + H+ [extracellular space] <=> Choline [cytosol] + H+ [cytosol] | several | - | SEED_fig_666_1450_peg_2454 | -
CO2t: CO2 transporter via diffusion | CO2 [extracellular space] <=> CO2 [cytosol] | several | - | none (spontaneous) | -
DADNt2: Deoxyadenosine transport in via proton symport | Deoxyadenosine [extracellular space] + H+ [extracellular space] => Deoxyadenosine [cytosol] + H+ [cytosol] | several | - | SEED_fig_666_1450_peg_2156 | -
DCYTt2: Deoxycytidine transport in via proton symport | Deoxycytidine [extracellular space] + H+ [extracellular space] => Deoxycytidine [cytosol] + H+ [cytosol] | several | - | SEED_fig_666_1450_peg_2156 | -
D_LACt2: D lactate transport via proton symport | H+ [extracellular space] + D-Lactate [extracellular space] <=> H+ [cytosol] + D-Lactate [cytosol] | several | - | SEED_fig_666_1450_peg_3640 | -
DURIt2: Deoxyuridine transport in via proton symport | Deoxyuridine [extracellular space] + H+ [extracellular space] => Deoxyuridine [cytosol] + H+ [cytosol] | several | - | SEED_fig_666_1450_peg_2156 | -
ETHAt: Ethanolamine transport via diffusion  extracellular | Ethanolamine [extracellular space] <=> Ethanolamine [cytosol] | several | - | - | -
FORt: Formate transport via diffusion | Formate [extracellular space] <=> Formate [cytosol] | several | - | SEED_fig_666_1450_peg_4468 | -
FRUpts2: Fructose transport via PEP:Pyr PTS (f6p generating) | Phosphoenolpyruvate [cytosol] + D-Fructose [extracellular space] => D-Fructose 6-phosphate [cytosol] + Pyruvate [cytosol] | several | - | SEED_fig_666_1450_peg_2344 and SEED_fig_666_1450_peg_2345 | -
FUMt2_3: Fumarate transport via proton symport (3 H) | Fumarate [extracellular space] + 3 H+ [extracellular space] => Fumarate [cytosol] + 3 H+ [cytosol] | several | - | SEED_fig_666_1450_peg_3051 or SEED_fig_666_1450_peg_3541 | -
GLYALDt: Glyceraldehyde facilitated diffusion | D-Glyceraldehyde [extracellular space] <=> D-Glyceraldehyde [cytosol] | several | - | SEED_fig_666_1450_peg_728 | -
GLYCLTt2r: Glycolate transport via proton symport, reversible | Glycolate [extracellular space] + H+ [extracellular space] <=> Glycolate [cytosol] + H+ [cytosol] | several | - | SEED_fig_666_1450_peg_3640 | -
GLYCt: Glycerol transport via channel | Glycerol [cytosol] <=> Glycerol [extracellular space] | several | - | SEED_fig_666_1450_peg_728 | -
GLYt2r: Glycine reversible transport via proton symport | Glycine [extracellular space] + H+ [extracellular space] <=> Glycine [cytosol] + H+ [cytosol] | several | - | SEED_fig_666_1450_peg_1474 or SEED_fig_666_1450_peg_2944 | -
GUAt2r: Guanine reversible transport via proton symport | Guanine [extracellular space] + H+ [extracellular space] => Guanine [cytosol] + H+ [cytosol] | several | - | SEED_fig_666_1450_peg_1048 | -
H2Ot: H2O transport via diffusion | H2O [extracellular space] <=> H2O [cytosol] | several | - | SEED_fig_666_1450_peg_2450 (can also be spontaneous) | -
H2St | Hydrogen sulfide [extracellular space] <=> Hydrogen sulfide [cytosol] | several | - | none (spontaneous) | -
HXANt2r: Hypoxanthine reversible transport via proton symport | H+ [extracellular space] + Hypoxanthine [extracellular space] => H+ [cytosol] + Hypoxanthine [cytosol] | several | - | SEED_fig_666_1450_peg_1048 | -
INDOLEt2r: Indole transport via proton symport, reversible | H+ [extracellular space] + Indole [extracellular space] <=> H+ [cytosol] + Indole [cytosol] | several | - | SEED_fig_666_1450_peg_4024 | -
Kt2r: Potassium reversible transport  via proton symport | H+ [extracellular space] + Potassium [extracellular space] => H+ [cytosol] + Potassium [cytosol] | several | - | SEED_fig_666_1450_peg_1663 or SEED_fig_666_1450_peg_1723 or SEED_fig_666_1450_peg_2372 or SEED_fig_666_1450_peg_4687 or SEED_fig_666_1450_peg_4794 or (SEED_fig_666_1450_peg_4794 and SEED_fig_666_1450_peg_4795) | -
L_LACt2r: L lactate reversible transport via proton symport | H+ [extracellular space] + L-Lactate [extracellular space] <=> H+ [cytosol] + L-Lactate [cytosol] | several | - | SEED_fig_666_1450_peg_3640 | -
MALt2_3: Malate transport via proton symport (3 H) | 3 H+ [extracellular space] + L-Malate [extracellular space] => 3 H+ [cytosol] + L-Malate [cytosol] | several | - | SEED_fig_666_1450_peg_3541 | -
MALTPTabc: Maltopentaose transport via ABC system | ATP [cytosol] + H2O [cytosol] + Maltopentaose [extracellular space] => ADP [cytosol] + H+ [cytosol] + Maltopentaose [cytosol] + Phosphate [cytosol] | several | - | SEED_fig_666_1450_peg_3450 and SEED_fig_666_1450_peg_3451 and SEED_fig_666_1450_peg_3452 and SEED_fig_666_1450_peg_3453 and SEED_fig_666_1450_peg_685 | -
MALTTTRabc: Maltotetraose transport via ABC system | ATP [cytosol] + H2O [cytosol] + Maltotetraose [extracellular space] => ADP [cytosol] + H+ [cytosol] + Maltotetraose [cytosol] + Phosphate [cytosol] | several | 3.6.3 | SEED_fig_666_1450_peg_3450 and SEED_fig_666_1450_peg_3451 and SEED_fig_666_1450_peg_3452 and SEED_fig_666_1450_peg_3453 and SEED_fig_666_1450_peg_685 | -
MAN6Pt6_2: Mannose-6-phosphate transport via phosphate antiport | 2 Phosphate [cytosol] + D-Mannose 6-phosphate [extracellular space] => D-Mannose 6-phosphate [cytosol] + 2 Phosphate [extracellular space] | several | - | SEED_fig_666_1450_peg_3660 | -
MELIBt2: Melibiose transport in via symport | H+ [extracellular space] + Melibiose [extracellular space] => H+ [cytosol] + Melibiose [cytosol] | several | - | SEED_fig_666_1450_peg_3903 | -
NAt3_1: Sodium proton antiporter  HNA is 11 | Sodium [cytosol] + H+ [extracellular space] => H+ [cytosol] + Sodium [extracellular space] | several | - | SEED_fig_666_1450_peg_42 or SEED_fig_666_1450_peg_4699 or SEED_fig_666_1450_peg_652 | -
NAt3_15: Sodium proton antiporter (H:NA is 1.5) | 2 Sodium [cytosol] + 3 H+ [extracellular space] => 3 H+ [cytosol] + 2 Sodium [extracellular space] | several | - | SEED_fig_666_1450_peg_2489 or SEED_fig_666_1450_peg_2524 | -
NH4t: Ammonia reversible transport | Ammonium [extracellular space] <=> Ammonium [cytosol] | several | - | SEED_fig_666_1450_peg_2099 (can also be spontaneous) | -
NMNP: NMN permease | NMN [extracellular space] => NMN [cytosol] | several | - | SEED_fig_666_1450_peg_390 | -
O2t: O2 transport  diffusion | O2 [extracellular space] <=> O2 [cytosol] | several | - | none (spontaneous) | -
PIt2r: Phosphate reversible transport via symport | H+ [extracellular space] + Phosphate [extracellular space] <=> H+ [cytosol] + Phosphate [cytosol] | several | - | SEED_fig_666_1450_peg_1129 or SEED_fig_666_1450_peg_1554 or SEED_fig_666_1450_peg_2908 | -
PROt2r: L proline reversible transport via proton symport | H+ [extracellular space] + L-Proline [extracellular space] <=> H+ [cytosol] + L-Proline [cytosol] | several | - | SEED_fig_666_1450_peg_3791 | -
PROt4: Na+/Proline-L symporter | Sodium [extracellular space] + L-Proline [extracellular space] => Sodium [cytosol] + L-Proline [cytosol] | several | - | SEED_fig_666_1450_peg_3791 | -
PTRCORNt7: Putrescine/ornithine antiporter | Ornithine [cytosol] + Putrescine [extracellular space] <=> Putrescine [cytosol] + Ornithine [extracellular space] | several | - | SEED_fig_666_1450_peg_4752 | -
PTRCt2: Putrescine transport in via proton symport, reversible | H+ [extracellular space] + Putrescine [extracellular space] => H+ [cytosol] + Putrescine [cytosol] | several | - | SEED_fig_666_1450_peg_4752 | -
SERt4: L-serine via sodium symport | Sodium [extracellular space] + L-Serine [extracellular space] => Sodium [cytosol] + L-Serine [cytosol] | several | - | SEED_fig_666_1450_peg_669 | -
SPMDt3: Spermidine transport out via proton antiport | Spermidine [cytosol] + H+ [extracellular space] => H+ [cytosol] + Spermidine [extracellular space] | several | - | SEED_fig_666_1450_peg_2973 | -
SUCCt2_3: Succintate transport via proton symport (3 H) | 3 H+ [extracellular space] + Succinate [extracellular space] => 3 H+ [cytosol] + Succinate [cytosol] | several | - | SEED_fig_666_1450_peg_3541 | -
SUCCt2r: Succinate transport via proton symport | H+ [extracellular space] + Succinate [extracellular space] <=> H+ [cytosol] + Succinate [cytosol] | several | - | SEED_fig_666_1450_peg_882 | -
THRt4: L-threonine  via sodium symport | Sodium [extracellular space] + L-Threonine [extracellular space] => Sodium [cytosol] + L-Threonine [cytosol] | several | - | SEED_fig_666_1450_peg_669 | -
URAt: Uracil transport via facilated diffusion | Uracil [extracellular space] <=> Uracil [cytosol] | several | - | SEED_fig_666_1450_peg_2320 | -
UREAt: Urea transport via facilitate diffusion | Urea [extracellular space] <=> Urea [cytosol] | several | - | SEED_fig_666_1450_peg_4749 or SEED_fig_666_1450_peg_728 | -
URIt2: Uridine transport in via proton symport | H+ [extracellular space] + Uridine [extracellular space] => H+ [cytosol] + Uridine [cytosol] | several | - | SEED_fig_666_1450_peg_2156 | -